A KEGG organism pathway
Organism: Janthinobacterium sp. LM6 (Prokaryotes > Bacteria > Betaproteobacteria > Janthinobacterium)
The steps and any description are KEGG's general ones. This genome's genes are matched to them by orthology.

Reactions
  di-trans,poly-cis-Undecaprenyl diphosphate => di-trans,poly-cis-Undecaprenyl phosphate. di-trans,poly-cis-Undecaprenyl diphosphate + H2O <=> di-trans,poly-cis-Undecaprenyl phosphate + Orthophosphate (R05627, EC 3.6.1.27). Catalysed by undecaprenyl-diphosphatase: BZG29_26590, BZG29_16115.
  D-Alanine + (DAG)1 (Glc)2 (GlcNAc)1 (Gro)2 (*)1 (P)2 => (Ala)1 (DAG)1 (Glc)2 (GlcNAc)1 (Gro)2 (*)1 (P)2. ATP + D-Alanine + G13185 <=> AMP + Diphosphate + G13186 (R12812, EC 6.1.1.13). Catalysed by membrane protein involved in D-alanine export: BZG29_06335.
  D-Alanine + (DAG)1 (Gal)2 (Glc)1 (Gro)2 (*)1 (P)2 => (Ala)1 (DAG)1 (Gal)2 (Glc)1 (Gro)2 (*)1 (P)2. ATP + D-Alanine + G13192 <=> AMP + Diphosphate + G13193 (R12904, EC 6.1.1.13). Catalysed by membrane protein involved in D-alanine export: BZG29_06335.
  D-Alanine + alpha-Glycosylated WTA => (Ala)1 (Glc)1 (GlcNAc)1 (Gro)2 (ManNAc)1 (*)1 (P)2 (PP-Und)1. ATP + D-Alanine + alpha-Glycosylated WTA <=> AMP + Diphosphate + G13180 (R12863, EC 6.1.1.13). Catalysed by membrane protein involved in D-alanine export: BZG29_06335.
  D-Alanine + beta-Glycosylated WTA => (Ala)1 (Glc)1 (GlcNAc)1 (Gro)1 (ManNAc)1 (Rib-ol)2 (*)1 (P)3 (PP-Und)1. ATP + D-Alanine + beta-Glycosylated WTA <=> AMP + Diphosphate + G13171 (R12867, EC 6.1.1.13). Catalysed by membrane protein involved in D-alanine export: BZG29_06335.
  D-Alanine + alpha-O-GlcNAcylated WTA => (Ala)1 (GlcNAc)2 (Gro)2 (ManNAc)1 (Rib-ol)1 (*)1 (P)3 (PP-Und)1. ATP + D-Alanine + alpha-O-GlcNAcylated WTA <=> AMP + Diphosphate + G13175 (R12871, EC 6.1.1.13). Catalysed by membrane protein involved in D-alanine export: BZG29_06335.
  D-Alanine + beta-O-GlcNAcylated WTA => (Ala)1 (GlcNAc)2 (Gro)2 (ManNAc)1 (Rib-ol)1 (*)1 (P)3 (PP-Und)1. ATP + D-Alanine + beta-O-GlcNAcylated WTA <=> AMP + Diphosphate + G13177 (R12873, EC 6.1.1.13). Catalysed by membrane protein involved in D-alanine export: BZG29_06335.
  D-Alanine + (GlcNAc)2 (Gro)2 (ManNAc)1 (Rib-ol)1 (*)1 (P)3 (PP-Und)1 => (Ala)1 (GlcNAc)2 (Gro)2 (ManNAc)1 (Rib-ol)1 (*)1 (P)3 (PP-Und)1. ATP + D-Alanine + G13178 <=> AMP + Diphosphate + G13179 (R12875, EC 6.1.1.13). Catalysed by membrane protein involved in D-alanine export: BZG29_06335.
  UDP-N-acetyl-alpha-D-glucosamine => UDP-2-acetamido-4-dehydro-2,6-dideoxyglucose. UDP-N-acetyl-alpha-D-glucosamine <=> UDP-2-acetamido-4-dehydro-2,6-dideoxyglucose + H2O (R10266, EC 4.2.1.135). Catalysed by UDP-N-acetylglucosamine 4,6-dehydratase: BZG29_24260.
  UDP-D-glucose + 1,2-Diacyl-sn-glycerol => beta-Glc-DAG. UDP-D-glucose + 1,2-Diacyl-sn-glycerol <=> UDP + beta-Glc-DAG (R12898, EC 2.4.1.315). Catalysed by processive 1,2-diacylglycerol beta-glucosyltransferase: BZG29_02850.
  UDP-D-glucose + beta-Glc-DAG => Glc2-DAG. UDP-D-glucose + beta-Glc-DAG <=> UDP + Glc2-DAG (R12899, EC 2.4.1.315). Catalysed by processive 1,2-diacylglycerol beta-glucosyltransferase: BZG29_02850.

The pathway described above: Teichoic acid biosynthesis - Janthinobacterium sp. LM6
KEGG pathway jal00552
Class: Metabolism > Glycan biosynthesis and metabolism

Teichoic acids (TAs) are a class of cell surface glycopolymers found in the cell wall of Gram-positive bacteria. They are anionic polymers consisting of glycerol phosphate (GroP) or ribitol phosphate (RboP) repeat units linked by phosphodiester bonds. There are two types of teichoic acids: wall teichoic acid (WTA), which is attached to peptidoglycan by a disaccharide linkage unit, and lipoteichoic acid (LTA), which is attached to the plasma membrane by the Glc-DAG anchor. The repat units of both WTA and LTA may further be modified by glycosyl residues and/or D-alanine esters, generating structural variations.
